Path2Models BMID000000141702: Reactions with no subsystem (part 1 of 4)
Organism: Neisseria gonorrhoeae (strain ATCC 700825 / FA 1090)
566 reactions and 276 genes.

reaction | equation | compartment | EC | gene rule | PMID
MNXR30608_i: citrate hydroxymutase | isocitrate(3-) ⇌ citrate | intracellular | 4.2.1.3 | NGO1231 | -
MNXR1171_i: citrate oxaloacetate-lyase (forming acetate from the pro-S carboxymethyl group of citrate) | citrate ⇌ acetate + oxaloacetate | intracellular | 4.1.3.6 | NGO0918 | -
MNXR15807_i: O3-acetyl-L-serine:thiosulfate 2-amino-2-carboxyethyltransferase (reducing, L-cysteine-forming) | H(+) + thioredoxin + trioxidosulfanidosulfate(1-) + O-acetyl-L-serine zwitterion ⇌ thioredoxin disulfide + acetate + L-cysteine zwitterion + HSO(3)(-) | intracellular | 2.5.1.47, 2.5.1.49, 4.2.99.8 | NGO0340 | -
MNXR8469_i: 4-Methylumbelliferyl-acetate acylhydrolase | H2O + 4-methylumbelliferyl acetate ⇌ H(+) + acetate + 4-methylumbelliferone | intracellular | 3.1.1.56 | MetaCyc_GI2G_569_MONOMER | -
MNXR15376_i: O3-Acetyl-L-serine acetate-lyase (adding hydrogen sulfide) | 2 H(+) + acetate + L-selenocysteine zwitterion ⇌ H(+) + O-acetyl-L-serine zwitterion + hydrogen selenide | intracellular | 2.5.1.47 | MetaCyc_GI2G_320_MONOMER | -
RXN-14048 | L-cystathionine dizwitterion ⇌ H(+) + 2-aminobut-2-enoate: C4H6NO2 + L-cysteine zwitterion | intracellular | - | MetaCyc_GI2G_365_MONOMER | -
MNXR4863_i | H(+) + H2O + 2-(sulfomethyl)thiazolidine-4-carboxylate ⇌ sulfoacetaldehyde + L-cysteine zwitterion | intracellular | - | - | -
MNXR21031_i | (5-hydroxyindol-3-yl)acetaldehyde + L-cysteine zwitterion ⇌ 5-hydroxyindole thiazolidine carboxylate + H2O | intracellular | - | - | -
MNXR49832_i | L-cysteine zwitterion + a [ThiI sulfur-carrier protein]-L-cysteine ⇌ a [ThiI sulfur-carrier protein]-S-sulfanylcysteine + L-alanine zwitterion | intracellular | 2.8.1.7 | MetaCyc_GI2G_603_MONOMER | -
MNXR24016_i | a ThiI sulfur-carrier protein + AMP + a thiocarboxy-adenylated-[ThiS-Protein] ⇌ a [ThiI sulfur-carrier protein]-S-sulfanylcysteine + a carboxy-adenylated-[ThiS sulfur-carrier protein] | intracellular | - | - | -
MNXR22265_i | AMP + an L-cysteine desulfurase + a thiocarboxy-adenylated-[ThiS-Protein] ⇌ an [L-cysteine desulfurase]-S-sulfanyl-L-cysteine + a carboxy-adenylated-[ThiS sulfur-carrier protein] | intracellular | - | - | -
MNXR49618_i | an L-cysteine desulfurase + S-sulfanyl-[acceptor] ⇌ an [L-cysteine desulfurase]-S-sulfanyl-L-cysteine + a sulfur acceptor | intracellular | - | MetaCyc_GI2G_603_MONOMER | -
MNXR24160_i | L-cysteine zwitterion + an L-cysteine desulfurase ⇌ L-alanine zwitterion + an [L-cysteine desulfurase]-S-sulfanyl-L-cysteine | intracellular | 2.8.1.7 | MetaCyc_GI2G_603_MONOMER | -
MNXR37414_i | H(+) + a pimelyl-[acp] + L-alanine zwitterion ⇌ 8-amino-7-oxononanoic acid zwitterion + CO(2) + holo-[acyl-carrier protein] | intracellular | 2.3.1.47 | MetaCyc_GI2G_1387_MONOMER | -
MNXR37888_i | H2O + a palmitoleoyl-[acp] ⇌ H(+) + holo-[acyl-carrier protein] + palmitoleate | intracellular | 3.1.2.14 | - | -
RXN3O-5304 | a stearoyl-[acp] + CoA ⇌ stearoyl-CoA(4-) + holo-[acyl-carrier protein] | intracellular | - | MetaCyc_GI2G_508_MONOMER | -
MNXR61130_i: acyl-ACP:sn-glycerol-3-phosphate 1-O-acyltransferase | sn-glycerol 3-phosphate(2-) + acyl-[acyl-carrier protein] ⇌ 1-acyl-sn-glycerol 3-phosphate + holo-[acyl-carrier protein] | intracellular | 2.3.1.15 | MetaCyc_GI2G_2058_MONOMER | -
MNXR63931_i | a 1,2-diacylglycerol-3-phosphate + holo-[acyl-carrier protein] ⇌ 1-acyl-sn-glycerol 3-phosphate + a 2,3,4-saturated fatty acyl-[acp] | intracellular | 2.3.1.51 | MetaCyc_GI2G_579_MONOMER or MetaCyc_GI2G_1964_MONOMER | -
MNXR61131_i: acyl-ACP:1-acyl-sn-glycerol-3-phosphate 2-O-acyltransferase | a 1,2-diacylglycerol-3-phosphate + holo-[acyl-carrier protein] ⇌ 1-acyl-sn-glycerol 3-phosphate + acyl-[acyl-carrier protein] | intracellular | 2.3.1.51 | MetaCyc_GI2G_579_MONOMER or MetaCyc_GI2G_1964_MONOMER | -
RXN-13835 | acyl-[acyl-carrier protein] + a reduced flavodoxin + dioxygen ⇌ a 7-hydroxy-long-chain acyl-[acp]: + an oxidized flavodoxin + H2O | intracellular | - | - | -
MNXR24363_i | H2O + dCTP(3-) + an oxidized flavodoxin ⇌ a reduced flavodoxin + CTP(3-) | intracellular | - | - | -
MNXR24364_i | H2O + an oxidized flavodoxin + dUTP(3-) ⇌ UTP (3-) + a reduced flavodoxin | intracellular | - | - | -
MNXR24365_i | H2O + dATP + an oxidized flavodoxin ⇌ ATP + a reduced flavodoxin | intracellular | - | - | -
MNXR24366_i | H2O + dGTP(3-) + an oxidized flavodoxin ⇌ a reduced flavodoxin + GTP | intracellular | - | - | -
RXN-13837 | 7-oxoheptanoyl-[acyl-carrier-protein]: + an oxidized flavodoxin + H2O ⇌ a pimelyl-[acp] + a reduced flavodoxin + H(+) | intracellular | - | - | -
MNXR21513_i | H(+) + a pimelyl-[acp] + methanol ⇌ a pimelyl-[acp] methyl ester + H2O | intracellular | 3.1.1.85 | MetaCyc_GI2G_1621_MONOMER | -
MNXR21512_i | H(+) + an enoylpimelyl-[acp] methyl ester + NADPH ⇌ a pimelyl-[acp] methyl ester + NADP(+) | intracellular | 1.3.1.10 | MetaCyc_GI2G_1560_MONOMER | -
MNXR23876_i | H(+) + NADPH + a trans dodec-2-enoyl-[acp] ⇌ NADP(+) + a dodecanoyl-[acp] | intracellular | 1.3.1.39 | - | -
MNXR37884_i | CO(2) + a 3-oxo-myristoyl-[acp] + holo-[acyl-carrier protein] ⇌ a dodecanoyl-[acp] + a malonyl-[acp] | intracellular | 2.3.1.41 | MetaCyc_GI2G_508_MONOMER or MetaCyc_GI2G_1659_MONOMER or MetaCyc_GI2G_2056_MONOMER | -
MNXR37790_i | a 3-oxo-petroslinoyl-[acp] + CO(2) + holo-[acyl-carrier protein] ⇌ a Δ4-hexadecenoyl-[acp] + a malonyl-[acp] | intracellular | - | - | -
MNXR36778_i | a 3-oxo-cis-vaccenoyl-[acp] + CO(2) + holo-[acyl-carrier protein] ⇌ a palmitoleoyl-[acp] + a malonyl-[acp] | intracellular | 2.3.1.179 | - | -
MNXR20971_i | H(+) + a trans-Δ3-cis-Δ9-hexadecenoyl-[acp] + NADPH ⇌ NADP(+) + a palmitoleoyl-[acp] | intracellular | 1.3.1.10 | MetaCyc_GI2G_1560_MONOMER | -
MNXR23866_i | H(+) + NADPH + a trans hex-2-enoyl-[acp] ⇌ NADP(+) + a hexanoyl-[acp] | intracellular | 1.3.1.39 | - | -
MNXR37881_i | CO(2) + a 3-oxo-octanoyl-[acp] + holo-[acyl-carrier protein] ⇌ a malonyl-[acp] + a hexanoyl-[acp] | intracellular | 2.3.1.41 | MetaCyc_GI2G_1659_MONOMER or MetaCyc_GI2G_2056_MONOMER | -
MNXR19386_i | CoA + CO(2) + an acetoacetyl-[acp] ⇌ acetyl-CoA(4-) + a malonyl-[acp] | intracellular | 2.3.1.180 | MetaCyc_GI2G_1265_MONOMER | -
MNXR37931_i | a cis-Δ3-decenoyl-[acp] + a malonyl-[acp] ⇌ a 3-oxo-cis-Δ5-dodecenoyl-[acp] + CO(2) + holo-[acyl-carrier protein] | intracellular | - | MetaCyc_GI2G_1265_MONOMER | -
MNXR24130_i | H(+) + a 3-oxo-cis-Δ5-dodecenoyl-[acp] + NADPH ⇌ a 3R-hydroxy cis Δ5-dodecenoyl-[acp] + NADP(+) | intracellular | 1.1.1.100 | MetaCyc_GI2G_2051_MONOMER | -
MNXR24131_i | a trans-Δ3-cis-Δ5-dodecenoyl-[acp] + H2O ⇌ a 3R-hydroxy cis Δ5-dodecenoyl-[acp] | intracellular | 4.2.1.59 | - | -
MNXR23869_i | H(+) + NADPH + a trans oct-2-enoyl-[acp] ⇌ NADP(+) + an octanoyl-[acp] | intracellular | 1.3.1.39 | - | -
MNXR63989_i | an octanoyl-[acp] + lipoylprotein ⇌ a [lipoyl-carrier protein] N6-octanoyl-L-lysine + holo-[acyl-carrier protein] | intracellular | 2.3.1.181 | MetaCyc_GI2G_746_MONOMER | -
MNXR63990_i | 2 5'-deoxyadenosine + 2 L-methionine zwitterion + a [lipoyl-carrier protein] N6-lipoyl-L-lysine ⇌ 2 S-adenosyl-L-methionine + a [lipoyl-carrier protein] N6-octanoyl-L-lysine + 2 hydrogen sulfide | intracellular | 2.8.1.8 | MetaCyc_GI2G_747_MONOMER | -
MNXR63877_i | ATP + octanoate + lipoylprotein ⇌ diphosphate(3-) + AMP + a [lipoyl-carrier protein] N6-octanoyl-L-lysine | intracellular | - | - | -
MNXR62640_i | 2 H(+) + 2-Methyl-4-amino-5-hydroxymethylpyrimidine diphosphate + 2-(2-carboxy-4-methylthiazol-5-yl)ethyl phosphate ⇌ diphosphate(3-) + CO(2) + thiamine(1+) monophosphate(2-) | intracellular | 2.5.1.3 | MetaCyc_GI2G_1908_MONOMER | -
MNXR4132_i: pyruvate:NAD+ 2-oxidoreductase (CoA-acetylating) | CoA + pyruvate + NAD(+) ⇌ NADH(2-) + CO(2) + acetyl-CoA(4-) | intracellular | 1.2.1.-, 1.2.1.51, 1.2.4.1, 1.8.1.4, 2.3.1.12 | NGO0562 or NGO0564 or NGO0565 or NGO0915 or NGO0925 or MetaCyc_GI2G_538_MONOMER | -
MNXR48676_i: Acetyl-CoA:carbon-dioxide ligase (ADP-forming) | acetyl-CoA(4-) + Carboxybiotin-carboxyl-carrier protein ⇌ malonyl-CoA(5-) + Holo-[carboxylase] | intracellular | 6.4.1.2 | NGO0044 or NGO0045 or NGO0249 or NGO0821 | -
MNXR48675_i: biotin-carboxyl-carrier-protein:carbon-dioxide ligase (ADP-forming) | ATP + bicarbonate + Holo-[carboxylase] ⇌ Carboxybiotin-carboxyl-carrier protein + ADP + phosphate | intracellular | 6.3.4.14 | NGO0044 or NGO0045 or NGO0249 or NGO0821 | -
MNXR22346_i | H2O + 3-[(3aS,4S,5R,7aS)-5-hydroxy-7a-methyl-1-oxo-octahydro-1H-inden-4-yl]-3-oxopropanoyl-CoA ⇌ H(+) + 3-[(3aS,4S,5R,7aS)-5-hydroxy-7a-methyl-1-oxo-octahydro-1H-indene-4-carboxylate + acetyl-CoA(4-) | intracellular | 3.1.2.- | - | -
MNXR61851_i | CoA + acetoacetyl-CoA ⇌ 2 acetyl-CoA(4-) | intracellular | 2.3.1.9 | - | -
MNXR61852_i | H(+) + ADP + phosphate + malonyl-CoA ⇌ acetyl-CoA(4-) + ATP + bicarbonate | intracellular | 6.4.1.2 | MetaCyc_GI2G_40_MONOMER or MetaCyc_GI2G_234_MONOMER or MetaCyc_GI2G_774_MONOMER | -
MNXR6776_i | oxaloacetate + phosphate ⇌ bicarbonate + phosphoenolpyruvate | intracellular | 4.1.1.31 | MetaCyc_GI2G_1921_MONOMER | -
MNXR1067_i: R07641 | 2 H(+) + carbamoyl phosphate(2-) + 2 ADP + phosphate ⇌ NH4(+) + 2 ATP + bicarbonate | intracellular | 6.3.4.16, 6.3.5.5 | MetaCyc_GI2G_43_MONOMER or MetaCyc_GI2G_46_MONOMER | -
MNXR20175_i | H(+) + a carboxylated-biotinylated [BCCP dimer] + ADP + phosphate ⇌ ATP + bicarbonate + a biotinylated [BCCP dimer] | intracellular | 6.3.4.14 | MetaCyc_GI2G_39_MONOMER | -
MNXR63875_i | a biotinylated [BCCP dimer] + malonyl-CoA ⇌ a carboxylated-biotinylated [BCCP dimer] + acetyl-CoA(4-) | intracellular | 6.4.1.2 | MetaCyc_GI2G_40_MONOMER or MetaCyc_GI2G_234_MONOMER or MetaCyc_GI2G_774_MONOMER | -
MNXR38079_i: TDPFUCACTRANS-RXN.c | H(+) + CoA + dTDP-4-acetamido-4,6-dideoxy-D-galactose ⇌ dTDP-4-amino-4,6-dideoxy-D-galactose + acetyl-CoA(4-) | intracellular | 2.3.1.-, 2.3.1.210 | - | -
MNXR33700_i: dTDP-4-amino-4,6-dideoxy-D-galactose:2-oxoglutarate aminotransferase | dTDP-4-amino-4,6-dideoxy-D-galactose + 2-oxoglutarate ⇌ dTDP-4-dehydro-6-deoxy-alpha-D-glucose + L-glutamate | intracellular | 2.6.1.-, 2.6.1.59 | - | -
MNXR61606_i | 2-oxoglutarate + aromatic amino acid ⇌ L-glutamate + an aromatic oxo-acid | intracellular | 2.6.1.57 | MetaCyc_GI2G_1243_MONOMER or MetaCyc_GI2G_1359_MONOMER | -
MNXR63924_i | 2 H(+) + diphosphate(3-) + AMP + glutamyl-queuosine at position 34 of a tRNAAsp ⇌ ATP + L-glutamate + queuosine at position 34 of a tRNAAsp | intracellular | 2.4.1.- | MetaCyc_GI2G_1508_MONOMER | -
MNXR63143_i | H(+) + 2-oxoglutarate + dTDP-3-amino-4-oxo-2,3,6-trideoxy-α-D-glucose ⇌ H(+) + dTDP-3,4-dioxo-2,6-dideoxy-D-glucose + L-glutamate | intracellular | 2.6.1.- | MetaCyc_GI2G_74_MONOMER | -
MNXR22437_i | H(+) + dTDP-3,4-dioxo-2,6-dideoxy-D-glucose ⇌ dTDP-3,4-dioxo-2,6-dideoxy-D-glucose | intracellular | - | - | -
MNXR37110_i | ATP + an N10-formyl-tetrahydrofolate + L-glutamate ⇌ ADP + an N10-formyl-tetrahydrofolate + phosphate | intracellular | 6.3.2.17 | MetaCyc_GI2G_249_MONOMER | -
MNXR22733_i | 5,10-methenyl-tetrahydropteroyl-[γ-Glu](n) + H2O ⇌ an N10-formyl-tetrahydrofolate | intracellular | 3.5.4.9 | MetaCyc_GI2G_1897_MONOMER | -
MNXR22734_i | ADP + an N10-formyl-tetrahydrofolate + phosphate ⇌ a tetrahydrofolate-glutamate + ATP + formate | intracellular | 6.3.4.3 | MetaCyc_GI2G_55_MONOMER | -
MNXR7342_i: Formyl-L-methionyl peptide amidohydrolase | H2O + formyl-L-methionyl peptide ⇌ H(+) + formate + methionyl peptide | intracellular | 3.5.1.88 | MetaCyc_GI2G_1775_MONOMER | -
MNXR55423_i: R09094 | H(+) + formate ⇌ CO(2) + H2 | intracellular | - | MetaCyc_GI2G_1644_MONOMER | -
MNXR595_i: 2-Oxoglutarate dehydrogenase complex | CoA + 2-oxoglutarate + NAD(+) ⇌ NADH(2-) + CO(2) + succinyl-CoA(5-) | intracellular | 1.2.1.52, 1.2.4.2, 1.8.1.4, 2.3.1.61 | NGO0562 or NGO0915 or NGO0916 or NGO0917 or NGO0925 | -
MNXR48458_i: 2-oxoglutarate:[dihydrolipoyllysine-residue succinyltransferase]-lipoyllysine 2-oxidoreductase (decarboxylating, acceptor-succinylating) | 2 H(+) + 2-oxoglutarate + Enzyme N6-(lipoyl)lysine ⇌ CO(2) + [Dihydrolipoyllysine-residue succinyltransferase] S-succinyldihydrolipoyllysine | intracellular | 1.2.4.2 | NGO0562 or NGO0915 or NGO0916 or NGO0917 or NGO0925 | -
MNXR5662_i: RXN-13158.c | NAD(+) + (2R,3S)-3-isopropylmalate(2-) ⇌ NADH(2-) + CO(2) + 4-methyl-2-oxopentanoate | intracellular | 1.1.1.85 | NGO0674 or MetaCyc_GI2G_641_MONOMER | -
MNXR62641_i | 2 H(+) + 2-Methyl-4-amino-5-hydroxymethylpyrimidine diphosphate + (R,Z)- 2-(2-carboxy-4-methylthiazol-5(2H)-ylidene)ethyl phosphate ⇌ diphosphate(3-) + CO(2) + thiamine(1+) monophosphate(2-) | intracellular | 2.5.1.3 | MetaCyc_GI2G_1908_MONOMER | -
MNXR731_i: R03758 | 2 H(+) + L-2-amino-3-oxobutanoate ⇌ ammonioacetone + CO(2) | intracellular | 1.1.1.103 | - | -
MNXR61836_i | H(+) + glycine + succinyl-CoA ⇌ CoA + CO(2) + 5-aminolevulinate | intracellular | 2.3.1.37 | MetaCyc_GI2G_1387_MONOMER | -
MNXR16307_i: 4-(phosphonooxy)threonine:NAD oxidoreductase | NADH(2-) + 3-ammonio-2-oxopropyl phosphate(1-) + CO(2) ⇌ 4-(phosphonooxy)-L-threonine + NAD(+) | intracellular | 1.1.1.262 | MetaCyc_GI2G_1684_MONOMER | -
MNXR2968_i: L-Histidinol:NAD+ oxidoreductase | 3 H(+) + 2 NADH(2-) + L-histidine zwitterion ⇌ L-histidinol(1+) + H2O + 2 NAD(+) | intracellular | 1.1.1.23 | NGO1240 or MetaCyc_GI2G_1152_MONOMER | -
MNXR22345_i | H(+) + NADH(2-) + 3-[(3aS,4S,5R,7aS)-5-hydroxy-7a-methyl-1-oxo-octahydro-1H-inden-4-yl]-3-oxopropanoyl-CoA ⇌ NAD(+) + 3-[(3aS,4S,5R,7aS)-5-hydroxy-7a-methyl-1-oxo-octahydro-1H-inden-4-yl]-3-hydroxypropanoyl-CoA | intracellular | 1.1.1.35 | - | -
MNXR22344_i | H2O + (2E)-3-[(3aS,4S,5R,7aS)-5-hydroxy-7a-methyl-1-oxo-octahydro-1H-inden-4-yl]prop-2-enoyl-CoA ⇌ 3-[(3aS,4S,5R,7aS)-5-hydroxy-7a-methyl-1-oxo-octahydro-1H-inden-4-yl]-3-hydroxypropanoyl-CoA | intracellular | 4.2.1.- | - | -
MNXR62675_i | H(+) + NADH(2-) + propanoyl-CoA ⇌ CoA + NAD(+) + propanal | intracellular | 1.2.1.- | - | -
MNXR22908_i | H(+) + NADH(2-) + 2-methylbutanal ⇌ 2-methylbutan-1-ol + NAD(+) | intracellular | 1.1.1.1 | MetaCyc_GI2G_671_MONOMER or MetaCyc_GI2G_1349_MONOMER | -
MNXR22890_i | H(+) + NADH(2-) + isobutyraldehyde ⇌ isobutanol + NAD(+) | intracellular | 1.1.1.1 | MetaCyc_GI2G_671_MONOMER or MetaCyc_GI2G_1349_MONOMER | -
MNXR64144_i | H2O + fatty aldehyde + NAD(+) ⇌ 2 H(+) + NADH(2-) + a 2,3,4-saturated fatty acid | intracellular | 1.2.1.- | - | -
MNXR61858_i | diphosphate(3-) + AMP + a 2,3,4-saturated fatty acyl CoA ⇌ CoA + ATP + a 2,3,4-saturated fatty acid | intracellular | 6.2.1.3 | MetaCyc_GI2G_1124_MONOMER | -
MNXR22689_i | H(+) + NADH(2-) + 3-indoleglycolaldehyde ⇌ NAD(+) + indole-3-glycol | intracellular | 1.1.1.1 | MetaCyc_GI2G_671_MONOMER or MetaCyc_GI2G_1349_MONOMER | -
MNXR21032_i | H(+) + NADH(2-) + (5-hydroxyindol-3-yl)acetaldehyde ⇌ NAD(+) + 5-hydroxytryptophol | intracellular | 1.1.1.1 | MetaCyc_GI2G_671_MONOMER or MetaCyc_GI2G_1349_MONOMER | -
MNXR16261_i: 3-Methylbutanol:NAD(P) oxidoreductase | H(+) + NADH(2-) + 3-methylbutanal ⇌ isoamylol + NAD(+) | intracellular | 1.1.1.1, 1.1.1.265 | MetaCyc_GI2G_671_MONOMER or MetaCyc_GI2G_1349_MONOMER | -
RXN66-478 | phytol + NAD(+) ⇌ phytenal: C20H38O + NADH(2-) + H(+) | intracellular | - | MetaCyc_GI2G_671_MONOMER or MetaCyc_GI2G_1349_MONOMER | -
MNXR21100_i | H(+) + NADH(2-) + 3-methoxy-4-hydroxyphenylglycolaldehyde ⇌ 3-methoxy-4-hydroxyphenylglycol + NAD(+) | intracellular | 1.1.1.1 | MetaCyc_GI2G_671_MONOMER or MetaCyc_GI2G_1349_MONOMER | -
MNXR8926_i: Secondary_alcohol:NAD+ oxidoreductase | H(+) + NADH(2-) + ketone ⇌ a secondary alcohol + NAD(+) | intracellular | 1.1.1.1, 1.1.1.- | MetaCyc_GI2G_671_MONOMER or MetaCyc_GI2G_1349_MONOMER | -
MNXR22914_i | H(+) + NADH(2-) + 3-methylthiopropanal ⇌ 3-methylthiopropanol + NAD(+) | intracellular | 1.1.1.1 | MetaCyc_GI2G_671_MONOMER or MetaCyc_GI2G_1349_MONOMER | -
MNXR62045_i | 5 H(+) + NADH(2-) + L-glutamine residue ⇌ 4 H(+) + an ubiquinol + NAD(+) | intracellular | 1.6.5.3 | MetaCyc_GI2G_1633_MONOMER or MetaCyc_GI2G_1634_MONOMER or MetaCyc_GI2G_1636_MONOMER or MetaCyc_GI2G_1637_MONOMER or MetaCyc_GI2G_1638_MONOMER or MetaCyc_GI2G_1639_MONOMER or MetaCyc_GI2G_1640_MONOMER or MetaCyc_GI2G_1641_MONOMER or MetaCyc_GI2G_1642_MONOMER or MetaCyc_GI2G_1643_MONOMER or MetaCyc_GI2G_1644_MONOMER or MetaCyc_GI2G_1645_MONOMER or MetaCyc_GI2G_1646_MONOMER or MetaCyc_GI2G_1647_MONOMER | -
MNXR63948_i | (S)-dihydroorotate + L-glutamine residue ⇌ an ubiquinol + orotate | intracellular | 1.3.5.2, 1.3.99.11 | MetaCyc_GI2G_1657_MONOMER | -
MNXR61470_i | a reduced electron-transfer flavoprotein + L-glutamine residue ⇌ an ubiquinol + an oxidized electron-transfer flavoprotein | intracellular | 1.5.5.1 | MetaCyc_GI2G_1309_MONOMER | -
MNXR64189_i | succinate(2-) + L-glutamine residue ⇌ an ubiquinol + fumarate(2-) | intracellular | 1.3.5.1 | MetaCyc_GI2G_859_MONOMER | -
MNXR61961_i | beta-D-glucose + L-glutamine residue ⇌ an ubiquinol + D-glucono-1,5-lactone | intracellular | 1.1.5.2 | - | -
MNXR21696_i | H(+) + an ubiquinol + S-adenosyl-L-homocysteine ⇌ S-adenosyl-L-methionine + a demethylated ubiquinol | intracellular | 2.1.1.64 | MetaCyc_GI2G_1969_MONOMER | -
MNXR64212_i | H(+) + S-adenosyl-L-homocysteine + a tRNA containing 5-methyluridine54 ⇌ S-adenosyl-L-methionine + a tRNA uridine54 | intracellular | 2.1.1.35 | MetaCyc_GI2G_1244_MONOMER | -
MNXR36762_i | H(+) + 5-methoxy-2-methyl-3-octaprenylhydroquinone + S-adenosyl-L-homocysteine ⇌ S-adenosyl-L-methionine + 6-methoxy-2-octaprenylhydroquinone | intracellular | 2.1.1.201 | MetaCyc_GI2G_303_MONOMER | -
MNXR36761_i | H2O + NADP(+) + 6-methoxy-2-octaprenylhydroquinone ⇌ H(+) + 2-methoxy-6-(all-trans-octaprenyl)phenol + dioxygen + NADPH | intracellular | 1.14.13.- | MetaCyc_GI2G_1573_MONOMER | -
MNXR61178_i: ammonia monooxygenase | H2O + hydroxylamine + an oxidized electron acceptor ⇌ NH4(+) + AH2 + dioxygen | intracellular | 1.14.99.39 | - | -
MNXR56677_i: succinate:acceptor oxidoreductase | AH2 + fumarate(2-) ⇌ succinate(2-) + an oxidized electron acceptor | intracellular | 1.3.99.1 | NGO0920 or NGO0921 or NGO0922 or NGO0923 or MetaCyc_GI2G_858_MONOMER | -
MNXR62680_i | AH2 + (2E)-3-[(3aS,4S,5R,7aS)-5-hydroxy-7a-methyl-1-oxo-octahydro-1H-inden-4-yl]prop-2-enoyl-CoA ⇌ 5-hydroxy-3-[(3aS,4S,5R,7aS)-7a-methyl-1,5-dioxo-octahydro-1H-inden-4-yl]propanoyl-CoA + an oxidized electron acceptor | intracellular | 1.3.99.- | - | -
MNXR22342_i | H(+) + NADPH + 3-[(3aS,4S,7aS)-7a-methyl-1,5-dioxo-octahydro-1H-inden-4-yl]propanoyl-CoA ⇌ 5-hydroxy-3-[(3aS,4S,5R,7aS)-7a-methyl-1,5-dioxo-octahydro-1H-inden-4-yl]propanoyl-CoA + NADP(+) | intracellular | 1.1.1.145 | - | -
MNXR23872_i | H(+) + NADPH + a trans-Δ2-decenoyl-[acp] ⇌ NADP(+) + a decanoyl-[acp] | intracellular | 1.3.1.39 | - | -
MNXR37883_i | CO(2) + a 3-oxo-dodecanoyl-[acp] + holo-[acyl-carrier protein] ⇌ a decanoyl-[acp] + a malonyl-[acp] | intracellular | 2.3.1.41 | MetaCyc_GI2G_1659_MONOMER or MetaCyc_GI2G_2056_MONOMER | -
MNXR63795_i | H(+) + a decanoyl-[acp] + malonyl-CoA ⇌ CoA + CO(2) + a 3-oxo-dodecanoyl-[acp] | intracellular | 2.3.1.41 | MetaCyc_GI2G_508_MONOMER or MetaCyc_GI2G_1659_MONOMER or MetaCyc_GI2G_2056_MONOMER | -
MNXR23874_i | H(+) + NADPH + a 3-oxo-dodecanoyl-[acp] ⇌ a (R)-3-hydroxydodecanoyl-[acp] + NADP(+) | intracellular | 1.1.1.100 | - | -
MNXR23875_i | H2O + a trans dodec-2-enoyl-[acp] ⇌ a (R)-3-hydroxydodecanoyl-[acp] | intracellular | 4.2.1.59 | - | -
MNXR23862_i | H(+) + NADPH + a crotonyl-[acp] ⇌ NADP(+) + a butyryl-[acp] | intracellular | 1.3.1.39 | MetaCyc_GI2G_508_MONOMER | -
MNXR63792_i | H(+) + a butyryl-[acp] + malonyl-CoA ⇌ CoA + CO(2) + a 3-oxo-hexanoyl-[acp] | intracellular | 2.3.1.41 | MetaCyc_GI2G_508_MONOMER or MetaCyc_GI2G_1659_MONOMER or MetaCyc_GI2G_2056_MONOMER | -
MNXR37880_i | CO(2) + a 3-oxo-hexanoyl-[acp] + holo-[acyl-carrier protein] ⇌ a butyryl-[acp] + a malonyl-[acp] | intracellular | 2.3.1.41 | MetaCyc_GI2G_1659_MONOMER or MetaCyc_GI2G_2056_MONOMER | -
MNXR23948_i | H(+) + NADH(2-) + a crotonyl-[acp] ⇌ a butyryl-[acp] + NAD(+) | intracellular | 1.3.1.9 | - | -
MNXR61938_i | DNA + NAD(+) + (deoxynucleotides)(m) ⇌ AMP + beta-nicotinamide D-ribonucleotide + (deoxynucleotides)(m) | intracellular | 6.5.1.2 | MetaCyc_GI2G_219_MONOMER | -
MNXR61937_i | diphosphate(3-) + AMP + deoxyribonucleotide ⇌ deoxyribonucleotide + ATP + (deoxynucleotides)(m) | intracellular | 6.5.1.1 | MetaCyc_GI2G_1935_MONOMER | -
MNXR5767_i | H(+) + NADH(2-) + oxalatosuccinate(3-) ⇌ D-threo-isocitrate(3-) + NAD(+) | intracellular | 1.1.1.-, 1.1.1.41 | MetaCyc_GI2G_994_MONOMER | -
MNXR5632_i | H(+) + oxalatosuccinate(3-) + NADPH ⇌ D-threo-isocitrate(3-) + NADP(+) | intracellular | 1.1.1.-, 1.1.1.42 | MetaCyc_GI2G_994_MONOMER | -
MNXR3069_i | D-threo-isocitrate(3-) + NADP(+) ⇌ CO(2) + 2-oxoglutarate + NADPH | intracellular | 1.1.1.42 | MetaCyc_GI2G_994_MONOMER | -
MNXR3068_i | D-threo-isocitrate(3-) + NAD(+) ⇌ NADH(2-) + CO(2) + 2-oxoglutarate | intracellular | 1.1.1.286, 1.1.1.41 | MetaCyc_GI2G_994_MONOMER | -
MNXR19607_i | 2 H(+) + a [2-oxoglutarate dehydrogenase E2 protein] N6-lipoyl-L-lysine + 2-oxoglutarate ⇌ a [2-oxoglutarate dehydrogenase E2 protein] N6-S-succinyldihydrolipoyl-L-lysine + CO(2) | intracellular | 1.2.4.2 | MetaCyc_GI2G_855_MONOMER | -
MNXR63852_i | H(+) + a [2-oxoglutarate dehydrogenase E2 protein] N6-dihydrolipoyl-L-lysine + succinyl-CoA ⇌ CoA + a [2-oxoglutarate dehydrogenase E2 protein] N6-S-succinyldihydrolipoyl-L-lysine | intracellular | 2.3.1.61 | MetaCyc_GI2G_854_MONOMER | -
MNXR20389_i | glycine + a [glycine-cleavage complex H protein] N6-lipoyl-L-lysine ⇌ a [glycine-cleavage complex H protein] N6-aminomethyldihydrolipoyl-L-lysine + CO(2) | intracellular | 1.4.4.2 | MetaCyc_GI2G_1239_MONOMER or MetaCyc_GI2G_1314_MONOMER | -
MNXR20390_i | a [glycine-cleavage complex H protein] N6-aminomethyldihydrolipoyl-L-lysine + (6S)-5,6,7,8-tetrahydrofolate ⇌ a [glycine-cleavage complex H protein] N6-dihydrolipoyl-L-lysine + NH4(+) + (6R)-5,10-methylenetetrahydrofolate | intracellular | 2.1.2.10 | MetaCyc_GI2G_1316_MONOMER | -
MNXR23378_i | H(+) + NADH(2-) + a [glycine-cleavage complex H protein] N6-lipoyl-L-lysine ⇌ a [glycine-cleavage complex H protein] N6-dihydrolipoyl-L-lysine + NAD(+) | intracellular | 1.8.1.4 | - | -
MNXR20704_i | H2O + octanal + NAD(+) ⇌ 2 H(+) + NADH(2-) + octanoate | intracellular | 1.2.1.3 | MetaCyc_GI2G_632_MONOMER | -
MNXR22348_i | NADH(2-) + H2O ⇌ (6S)-6beta-hydroxy-1,4,5,6-tetrahydronicotinamide adenine dinucleotide | intracellular | - | - | -
MNXR22349_i | NADH(2-) + H2O ⇌ (6R)-6beta-hydroxy-1,4,5,6-tetrahydronicotinamide adenine dinucleotide | intracellular | - | - | -
MNXR55548_i: Dihydrolipoamide:NAD+ oxidoreductase | H(+) + NADH(2-) + lipoamide ⇌ (R)-dihydrolipoamide + NAD(+) | intracellular | 1.8.1.4 | MetaCyc_GI2G_535_MONOMER or MetaCyc_GI2G_853_MONOMER or MetaCyc_GI2G_863_MONOMER | -
MNXR55828_i | (R)-dihydrolipoamide + acetyl-CoA(4-) ⇌ CoA + S-acetyldihydrolipoamide | intracellular | 2.3.1.12 | MetaCyc_GI2G_537_MONOMER | -
MNXR22918_i | H(+) + NADH(2-) + an [apo BCAA dehydrogenase E2 protein] N6-lipoyl-L-lysine ⇌ an [apo BCAA dehydrogenase E2 protein] N6-dihydrolipoyl-L-lysine + NAD(+) | intracellular | 1.8.1.4 | MetaCyc_GI2G_535_MONOMER or MetaCyc_GI2G_853_MONOMER or MetaCyc_GI2G_863_MONOMER | -
MNXR24110_i | H(+) + NADH(2-) + a [pyruvate dehydrogenase E2 protein] N6-lipoyl-L-lysine ⇌ a [pyruvate dehydrogenase E2 protein] N6-dihydrolipoyl-L-lysine + NAD(+) | intracellular | 1.8.1.4 | MetaCyc_GI2G_535_MONOMER or MetaCyc_GI2G_853_MONOMER or MetaCyc_GI2G_863_MONOMER | -
MNXR24111_i | CoA + a [pyruvate dehydrogenase E2 protein] N6-S-acetyldihydrolipoyl-L-lysine ⇌ a [pyruvate dehydrogenase E2 protein] N6-dihydrolipoyl-L-lysine + acetyl-CoA(4-) | intracellular | 2.3.1.12 | MetaCyc_GI2G_537_MONOMER | -
MNXR61995_i | CoA + 3-oxo-fatty acyl-CoA(4-) ⇌ acetyl-CoA(4-) + a 2,3,4-saturated fatty acyl CoA | intracellular | 2.3.1.16 | - | -
MNXR61857_i | an oxidized electron-transfer flavoprotein + a 2,3,4-saturated fatty acyl CoA ⇌ a reduced electron-transfer flavoprotein + a trans-2-enoyl-CoA | intracellular | 1.3.8.- | MetaCyc_GI2G_827_MONOMER | -
MNXR63112_i | an oxidized electron-transfer flavoprotein + decanoyl-CoA ⇌ a reduced electron-transfer flavoprotein + trans-dec-2-enoyl-CoA | intracellular | 1.3.8.7 | MetaCyc_GI2G_827_MONOMER | -
MNXR62459_i | an oxidized electron-transfer flavoprotein + a medium-chain 2,3,4-saturated fatty acyl CoA ⇌ a reduced electron-transfer flavoprotein + a medium-chain trans-2,3-dehydroacyl-CoA | intracellular | 1.3.8.7 | MetaCyc_GI2G_827_MONOMER | -
MNXR20333_i | H2O + a trans-2-enoyl-CoA ⇌ a (3S)-3-hydroxyacyl-CoA | intracellular | 4.2.1.17, 4.2.1.74 | - | -
MNXR20609_i | a (3R)-3-hydroxyacyl-CoA ⇌ a (3S)-3-hydroxyacyl-CoA | intracellular | 5.1.2.3 | - | -
MNXR61444_i | H(+) + NADH(2-) + 3-oxo-fatty acyl-CoA(4-) ⇌ a (3S)-3-hydroxyacyl-CoA + NAD(+) | intracellular | 1.1.1.211, 1.1.1.35 | - | -
MNXR22917_i | H(+) + NADH(2-) + a [2-oxoglutarate dehydrogenase E2 protein] N6-lipoyl-L-lysine ⇌ a [2-oxoglutarate dehydrogenase E2 protein] N6-dihydrolipoyl-L-lysine + NAD(+) | intracellular | 1.8.1.4 | MetaCyc_GI2G_535_MONOMER or MetaCyc_GI2G_853_MONOMER or MetaCyc_GI2G_863_MONOMER | -